Purine and Pyrimidine Biosynthesis in an organism or community that the file does not name
Subsystem of 1167 (emmaatlls/git_repository_emma), a genome-scale metabolic model of an organism or community that the file does not name. It holds 26 reactions and 28 genes.
The model file names no subsystems; reactions are grouped by the subsystem or pathway that their identifiers have in BiGG, VMH, KEGG or MetaCyc, so a group may be only a fragment of its pathway.

1. Aspartate carbamoyltransferase (ASPCT), EC 2.1.3.2
   L-Aspartate + Carbamoyl phosphate => N-Carbamoyl-L-aspartate + H+ + Phosphate  (cytosol)
   Genes: BDLOJB_00731 or BDLOJB_01504 or BDLOJB_03385

2. Dihydroorotase (DHORTS), EC 3.5.2.3
   (S)-Dihydroorotate + H2O <=> N-Carbamoyl-L-aspartate + H+  (cytosol)
   Genes: BDLOJB_02061 or BDLOJB_04149

3. CTP synthase (glutamine) (CTPS2), EC 6.3.4.2
   ATP + L-Glutamine + H2O + UTP => ADP + CTP + L-Glutamate + 2 H+ + Phosphate  (cytosol)
   Genes: BDLOJB_04079

4. Dihydoorotic acid dehydrogenase (quinone8) (DHORD2)
   (S)-Dihydroorotate + Ubiquinone-8 => Orotate + Ubiquinol-8  (cytosol)
   Genes: BDLOJB_03910

5. Orotate phosphoribosyltransferase (ORPT), EC 2.4.2.10
   Orotidine 5'-phosphate + Diphosphate <=> Orotate + 5-Phospho-alpha-D-ribose 1-diphosphate  (cytosol)
   Genes: BDLOJB_04315

6. Glutamine phosphoribosyldiphosphate amidotransferase (GLUPRT), EC 2.4.2.14
   L-Glutamine + H2O + 5-Phospho-alpha-D-ribose 1-diphosphate => L-Glutamate + Diphosphate + 5-Phospho-beta-D-ribosylamine  (cytosol)
   Genes: BDLOJB_02624

7. Phosphoribosylglycinamide synthase (PRAGSr), EC 6.3.4.13
   ATP + Glycine + 5-Phospho-beta-D-ribosylamine <=> ADP + N1-(5-Phospho-D-ribosyl)glycinamide + H+ + Phosphate  (cytosol)
   Genes: BDLOJB_02528

8. Phosphoribosylglycinamide formyltransferase (GARFT), EC 2.1.2.2
   10-Formyltetrahydrofolate + N1-(5-Phospho-D-ribosyl)glycinamide <=> N2-Formyl-N1-(5-phospho-D-ribosyl)glycinamide + H+ + 5,6,7,8-Tetrahydrofolate  (cytosol)
   Genes: BDLOJB_02631

9. Phosphoribosylformylglycinamidine synthase (PRFGS), EC 6.3.5.3
   ATP + N2-Formyl-N1-(5-phospho-D-ribosyl)glycinamide + L-Glutamine + H2O => ADP + 2-(Formamido)-N1-(5-phospho-D-ribosyl)acetamidine + L-Glutamate + 2 H+ + Phosphate  (cytosol)
   Genes: BDLOJB_01003

10. Phosphoribosylaminoimidazole synthase (PRAIS), EC 6.3.3.1
   ATP + 2-(Formamido)-N1-(5-phospho-D-ribosyl)acetamidine => ADP + 5-amino-1-(5-phospho-D-ribosyl)imidazole + H+ + Phosphate  (cytosol)
   Genes: BDLOJB_02528 or BDLOJB_04049

11. Phosphoribosylaminoimidazolecarboxamide formyltransferase (AICART), EC 2.1.2.3
   10-Formyltetrahydrofolate + 5-Amino-1-(5-Phospho-D-ribosyl)imidazole-4-carboxamide <=> 5-Formamido-1-(5-phospho-D-ribosyl)imidazole-4-carboxamide + 5,6,7,8-Tetrahydrofolate  (cytosol)
   Genes: BDLOJB_02958

12. IMP cyclohydrolase (IMPC), EC 2.1.2.3, 3.5.4.10
   H2O + IMP <=> 5-Formamido-1-(5-phospho-D-ribosyl)imidazole-4-carboxamide  (cytosol)
   Genes: BDLOJB_02958

13. GAR transformylase-T (GART), EC 2.1.2.-
   ATP + Formate + N1-(5-Phospho-D-ribosyl)glycinamide => ADP + N2-Formyl-N1-(5-phospho-D-ribosyl)glycinamide + H+ + Phosphate  (cytosol)
   Genes: BDLOJB_02631 or BDLOJB_03264

14. Dihydroorotic acid (menaquinone-8) (DHORD5)
   (S)-Dihydroorotate + Menaquinone 8 => Menaquinol 8 + Orotate  (cytosol)
   Genes: BDLOJB_03910

15. Dihydoorotic acid dehydrogenase  irreversible (DHORDi), EC 1.3.99.11
   (S)-Dihydroorotate + O2 => Hydrogen peroxide + Orotate  (cytosol)
   Genes: BDLOJB_03910

16. Orotidine-5'-phosphate decarboxylase (OMPDC), EC 4.1.1.23
   H+ + Orotidine 5'-phosphate => CO2 + UMP  (cytosol)
   Genes: BDLOJB_04021

17. Phosphoribosylaminoimidazolesuccinocarboxamide synthase (PRASCSi), EC 6.3.2.6
   5-amino-1-(5-phospho-D-ribosyl)imidazole-4-carboxylate + L-Aspartate + ATP => (S)-2-[5-Amino-1-(5-phospho-D-ribosyl)imidazole-4-carboxamido]succinate + ADP + H+ + Phosphate  (cytosol)
   Genes: BDLOJB_00017

18. Adenylosuccinate lyase (ADSL2r), EC 4.3.2.2
   (S)-2-[5-Amino-1-(5-phospho-D-ribosyl)imidazole-4-carboxamido]succinate <=> 5-Amino-1-(5-Phospho-D-ribosyl)imidazole-4-carboxamide + Fumarate  (cytosol)
   Genes: BDLOJB_01337

19. Adenylsuccinate lyase (ADSL1r), EC 4.3.2.2
   N6-(1,2-Dicarboxyethyl)-AMP <=> AMP + Fumarate  (cytosol)
   Genes: BDLOJB_01337

20. YUMP synthetase (YUMPS)
   Alpha-D-Ribose 5-phosphate + Uracil <=> H2O + Pseudouridine 5 phosphate  (cytosol)
   Genes: BDLOJB_00936 or BDLOJB_02076 or (BDLOJB_01703 and BDLOJB_04328)

21. Adenylosuccinate synthase (ADSS), EC 6.3.4.4
   L-Aspartate + GTP + IMP => N6-(1,2-Dicarboxyethyl)-AMP + GDP + 2 H+ + Phosphate  (cytosol)
   Genes: BDLOJB_03923

22. Guanylate kinase  GMPdATP (GK2), EC 2.7.4.8
   DATP + GMP <=> DADP + GDP  (cytosol)
   Genes: BDLOJB_02238

23. GMP reductase (GMPR), EC 1.7.1.7
   GMP + 2 H+ + NADPH => IMP + NADP+ + Ammonium  (cytosol)
   Genes: BDLOJB_04477

24. IMP dehydrogenase (IMPD), EC 1.1.1.205
   H2O + IMP + NAD+ => H+ + NADH + Xanthosine 5'-phosphate  (cytosol)
   Genes: BDLOJB_03165 or BDLOJB_03917

25. GMP synthase (GMPS), EC 6.3.5.2
   ATP + Ammonium + Xanthosine 5'-phosphate => AMP + GMP + 2 H+ + Diphosphate  (cytosol)
   Genes: BDLOJB_04071

26. GMP synthase (GMPS2), EC 6.3.5.2
   ATP + L-Glutamine + H2O + Xanthosine 5'-phosphate => AMP + L-Glutamate + GMP + 2 H+ + Diphosphate  (cytosol)
   Genes: BDLOJB_04071